One subsystem of Gut microbiome atlas model msp_0072, a genome-scale metabolic model of Roseburia inulinivorans (metagenomic species pangenome msp_0072): 6 reactions.
The model file names no subsystems; reactions are grouped by the subsystem or pathway that their identifiers have in BiGG, VMH, KEGG or MetaCyc, so a group may be only a fragment of its pathway.

- H2O + Selenomethionine ⇌ NH3 + 2-Oxobutyrate + Methaneselenol in the cytosol. Selenomethionine methanethiol-lyase (deaminating) (EC 4.4.1.11), no gene assigned.
- Selenocysteine + O-Succinylhomoserine ⇌ Succinate + H+ + Selenocystathionine in the cytosol. O-Succinyl-L-homoserine succinate-lyase (adding cysteine) (EC 2.5.1.48), no gene assigned.
- H2O + Selenocystathionine → NH3 + Pyruvate + Selenohomocysteine in the cytosol. Selenocystathionine L-homocysteine-lyase (deaminating) (EC 4.4.1.8), no gene assigned.
- Selenocysteine + O-Phosphorylhomoserine ⇌ Phosphate + H+ + Selenocystathionine in the cytosol. O-Phosphorylhomoserine succinate-lyase (adding cysteine) (EC 2.5.1.48), no gene assigned.
- 3 NADPH + 3 H+ + Selenite → 3 H2O + 3 NADP + Selenide in the cytosol. Hydrogen selenide:NADP+ oxidoreductase (EC 1.8.1.-), no gene assigned.
- H2O + ATP + Selenide ⇌ Phosphate + AMP + 2 H+ + Selenophosphate in the cytosol. ATP:selenide, water phosphotransferase (EC 2.7.9.3), no gene assigned.

Subsystem: Selenocompound metabolism